Lysine metabolism in Homo sapiens
Subsystem of blankName (saracardoso/Metabolic_Models), a genome-scale metabolic model of Homo sapiens. It holds 37 reactions and 46 genes.

1. MAR04239, EC 1.2.4.2
   2-oxoadipate + CoA + NAD+ => CO2 + glutaryl-CoA + NADH  (mitochondria)
   Genes: DLD and OGDH and DLST
   Evidence: PMID 10676873

2. Acyl Coenzyme A Dehydrogenase for Glutaryl Coenzyme A, Forming Trans-Delta-2-Glutaryl Coenzyme A (MAR11513)
   FAD + glutaryl-CoA => FADH2 + Trans-Delta-2-Glutaryl Coenzyme A  (mitochondria)
   Evidence: PMID 16573641, 18348873, 16111821

3. Acyl Coenzyme A Dehydrogenase for Glutaryl Coenzyme A, Forming 3-Hydroxy-Glutaryl Coenzyme A (MAR11514)
   H2O + Trans-Delta-2-Glutaryl Coenzyme A => 3-Hydroxy-Glutaryl Coenzyme A  (mitochondria)
   Evidence: PMID 16573641, 18348873, 16111821

4. Formation of 3-Hydroxy-Glutarate (MAR11515)
   H2O + 3-Hydroxy-Glutaryl Coenzyme A => CoA + H+ + 3-Hydroxy-Glutarate  (mitochondria)
   Evidence: PMID 16573641, 18348873, 16111821

5. Formation of Glutaconyl Coenzyme A (MAR11520)
   FAD + glutaryl-CoA => FADH2 + Glutaconyl Coenzyme A  (mitochondria)
   Evidence: PMID 16573641, 18348873, 16111821, 15922108 Closed in the default model.

6. Formation of Glutaconic Acid (MAR11521)
   H2O + Glutaconyl Coenzyme A => CoA + H+ + Glutaconate  (mitochondria)
   Evidence: PMID 16573641, 18348873, 16111821, 15922108 Closed in the default model.

7. MAR04596, EC 2.6.1.39
   2-oxoadipate + glutamate => AKG + L-2-aminoadipate  (cytosol)
   Genes: AADAT
   Evidence: PMID 8087205 Closed in the default model.

8. MAR06979, EC 1.14.11.8
   AKG + N6,N6,N6-trimethyl-L-lysine + O2 => 3-hydroxy-N6,N6,N6-trimethyl-L-lysine + CO2 + succinate  (cytosol)
   Genes: TMLHE

9. MAR06980, EC 2.1.2.1
   3-hydroxy-N6,N6,N6-trimethyl-L-lysine + H+ => 4-trimethylammoniobutanal + glycine  (cytosol)
   Genes: SHMT2

10. MAR06981, EC 1.2.1.47
   4-trimethylammoniobutanal + H2O + NAD+ => gamma-butyrobetaine + 2 H+ + NADH  (cytosol)
   Genes: ALDH9A1

11. MAR06982, EC 1.4.11.1
   AKG + gamma-butyrobetaine + O2 => CO2 + L-carnitine + succinate  (cytosol)
   Genes: BBOX1 Closed in the default model.

12. MAR04599, EC 1.2.4.2
   2-oxoadipate + H+ + lipoamide => CO2 + S-glutaryldihydrolipoamide  (mitochondria)
   Genes: OGDH or DHTKD1 or OGDHL
   Evidence: PMID 10676873 Closed in the default model.

13. MAR06415, EC 2.3.1.61
   CoA + S-glutaryldihydrolipoamide => dihydrolipoamide + glutaryl-CoA  (mitochondria)
   Genes: DLST
   Evidence: PMID 9620315 Closed in the default model.

14. MAR04740, EC 1.14.17.1
   1-piperideine-6-carboxylate + H+ + H2O => 2-aminoadipate 6-semialdehyde  (cytosol)
   Evidence: PMID 3443096, 3443096, 7759508, 7759508, 9763470, 3443096, 7759508, 3443096, 9763470, 7759508, 3443096, 9763470, 7759508, 9763470, 3443096, 9763470, 7759508, 3443096, 3443096, 9763470, 7759508, 9763470, 7759508, 3443096, 9763470, 7759508, 3443096, 9763470, 7759508, 9763470 Closed in the default model.

15. MAR04737, EC 1.2.1.31
   2-aminoadipate 6-semialdehyde + H2O + NAD+ => 2 H+ + L-2-aminoadipate + NADH  (cytosol)
   Genes: ALDH7A1
   Evidence: PMID 2160277

16. MAR08017
   H2O + lysine + O2 => 6-amino-2-oxohexanoate + H+ + H2O2 + NH3  (peroxisome)

17. MAR08018
   6-amino-2-oxohexanoate => delta1-piperideine-2-carboxylate + H2O  (peroxisome)

18. MAR08019
   delta1-piperideine-2-carboxylate + H+ + NADH => L-pipecolate + NAD+  (peroxisome)

19. MAR08021, EC 1.5.3.1, 1.5.3.7
   L-pipecolate + O2 => 1-piperideine-6-carboxylate + H+ + H2O2  (peroxisome)
   Genes: PIPOX Closed in the default model.

20. MAR08025, EC 2.1.1.43
   [protein]-L-lysine + SAM => H+ + histone-N6-methyl-L-lysine + SAH  (nucleus)
   Genes: (KMT2C and KMT2B) or (KMT2C and KMT2D) or KMT2E or SETD1A or SUV39H1 or DOT1L or EZH2 or EZH1 or NSD2 or KMT5B or ASH1L or KMT2A or KMT5C or SETDB2 or SETD1B or SETDB1 or SETD7 or NSD3 or SUV39H2 or NSD1 or SETMAR or EHMT1 or SETD2 or KMT5A or EHMT2

21. MAR08026, EC 2.1.1.43
   histone-N6-methyl-L-lysine + SAM => [protein]-N6,N6-dimethyl-L-lysine + H+ + SAH  (nucleus)
   Genes: (KMT2C and KMT2B) or (KMT2C and KMT2D) or KMT2E or SETD1A or SUV39H1 or DOT1L or EZH2 or EZH1 or NSD2 or KMT5B or ASH1L or KMT2A or KMT5C or SETDB2 or SETD1B or SETDB1 or SETD7 or NSD3 or SUV39H2 or NSD1 or SETMAR or EHMT1 or SETD2 or KMT5A or EHMT2

22. MAR08027, EC 2.1.1.43
   [protein]-N6,N6-dimethyl-L-lysine + SAM => [protein]-N6,N6,N6-trimethyl-L-lysine + H+ + SAH  (nucleus)
   Genes: (KMT2C and KMT2B) or (KMT2C and KMT2D) or KMT2E or SETD1A or SUV39H1 or DOT1L or EZH2 or EZH1 or NSD2 or KMT5B or ASH1L or KMT2A or KMT5C or SETDB2 or SETD1B or SETDB1 or SETD7 or NSD3 or SUV39H2 or NSD1 or SETMAR or EHMT1 or SETD2 or KMT5A or EHMT2

23. MAR08029, EC 3.4.21.89, 3.4.-.-
   [protein]-N6,N6,N6-trimethyl-L-lysine + H2O => H+ + N6,N6,N6-trimethyl-L-lysine + [protein]  (endoplasmic reticulum)
   Genes: SPCS1 and SPCS2 and SPCS3 and SEC11A and SEC11C

24. Hydroxylation of 2-Oxoadipate (MAR09935), EC 1.1.1.172
   2-oxoadipate + H+ + NADH => NAD+ + 2-Hydroxyadipic Acid  (cytosol)
   Evidence: PMID 21962087 Closed in the default model.

25. Hydrolysis of Acetyl-Lysine (MAR09952), EC 3.5.1.17
   H2O + Acetyl-L-Lysine => acetate + lysine  (cytosol)
   Evidence: PMID 21962087 Closed in the default model.

26. MAR06974
   [protein] + lysine => [protein]-L-lysine + H2O  (cytosol)

27. MAR06975, EC 2.1.1.43
   [protein]-L-lysine + SAM => [protein]-N6-methyl-L-lysine + H+ + SAH  (cytosol)
   Genes: (KMT2C and KMT2B) or (KMT2C and KMT2D) or KMT2E or SETD1A or SUV39H1 or DOT1L or NSD2 or KMT5B or ASH1L or KMT2A or KMT5C or SETDB2 or SETD1B or SETDB1 or SETD7 or NSD3 or SUV39H2 or NSD1 or SETMAR or EHMT1 or SETD2 or KMT5A or SMYD3 or EHMT2

28. MAR06976, EC 2.1.1.43
   [protein]-N6-methyl-L-lysine + SAM => [protein]-N6,N6-dimethyl-L-lysine + H+ + SAH  (cytosol)
   Genes: (KMT2C and KMT2B) or (KMT2C and KMT2D) or KMT2E or SETD1A or SUV39H1 or DOT1L or NSD2 or KMT5B or ASH1L or KMT2A or KMT5C or SETDB2 or SETD1B or SETDB1 or SETD7 or NSD3 or SUV39H2 or NSD1 or SETMAR or EHMT1 or SETD2 or KMT5A or SMYD3 or EHMT2

29. MAR06977, EC 2.1.1.43
   [protein]-N6,N6-dimethyl-L-lysine + SAM => [protein]-N6,N6,N6-trimethyl-L-lysine + H+ + SAH  (cytosol)
   Genes: (KMT2C and KMT2B) or (KMT2C and KMT2D) or KMT2E or SETD1A or SUV39H1 or DOT1L or NSD2 or KMT5B or ASH1L or KMT2A or KMT5C or SETDB2 or SETD1B or SETDB1 or SETD7 or NSD3 or SUV39H2 or NSD1 or SETMAR or EHMT1 or SETD2 or KMT5A or SMYD3 or EHMT2

30. MAR06978, EC 3.4.21.89, 3.4.-.-
   [protein]-N6,N6,N6-trimethyl-L-lysine + H2O => [protein] + H+ + N6,N6,N6-trimethyl-L-lysine  (cytosol)
   Genes: SPCS1 and SPCS2 and SPCS3 and SEC11A and SEC11C

31. Formation of Homocitrulline (MAR09940), EC 2.1.3.8
   carbamoyl-phosphate + lysine <=> H+ + Pi + Homocitrulline  (cytosol)
   Evidence: PMID 21962087

32. Acetylation of Lysine (MAR10358)
   acetyl-CoA + lysine => CoA + H+ + Acetyl-L-Lysine  (mitochondria)
   Evidence: PMID 21962087 Closed in the default model.

33. MAR04288, EC 1.5.1.8
   AKG + H+ + lysine + NADPH => H2O + NADP+ + saccharopine  (mitochondria)
   Genes: AASS

34. MAR04667, EC 1.5.1.9
   H2O + NAD+ + saccharopine => 2-aminoadipate 6-semialdehyde + glutamate + H+ + NADH  (mitochondria)
   Genes: AASS or SCCPDH
   Evidence: PMID 235294, 4774398

35. MAR04739, EC 1.2.1.31
   2-aminoadipate 6-semialdehyde + H2O + NAD+ => 2 H+ + L-2-aminoadipate + NADH  (mitochondria)
   Genes: ALDH7A1

36. MAR04597, EC 2.6.1.39
   2-oxoadipate + glutamate <=> AKG + L-2-aminoadipate  (mitochondria)
   Genes: AADAT
   Evidence: PMID 8087205

37. MAR04668, EC 1.5.1.10
   H2O + NADP+ + saccharopine => 2-aminoadipate 6-semialdehyde + glutamate + H+ + NADPH  (mitochondria)
   Genes: AASS
   Evidence: PMID 2117549 Closed in the default model.